One subsystem of Eubacterium rectale (franciscozorrilla/Chalmers-iGEM2018), a genome-scale metabolic model of an organism or community that the file does not name: 3 reactions.

reaction | equation | compartment | EC | gene rule | PMID
NAD kinase | ATP + NAD+ → ADP + H+ + NADP+ | c_ere | 2.7.1.23 | - | -
NAD synthase (nh3) | ATP + Deamino-NAD+ + Ammonium → AMP + H+ + NAD+ + Diphosphate | c_ere | 6.3.5.1 | - | -
NAD+ phosphohydrolase | H2O + NAD+ → AMP + Nicotinamide D-ribonucleotide | c_ere | 3.6.1.9, 3.6.1.22 | - | -

Subsystem: Nicotinate and nicotinamide metabolism